One subsystem of 155615.5 (emmamglass/PATHGENN), a genome-scale metabolic model of Fusobacterium nucleatum: 3 reactions and 1 gene.
The model file names no subsystems; reactions are grouped by the subsystem or pathway that their identifiers have in BiGG, VMH, KEGG or MetaCyc, so a group may be only a fragment of its pathway.
The model names genes by KEGG entries, such as apib:G8C43_05870. These are probably homologs, not this organism's own genes.

1. R09264, EC 1.1.1.-
   7,9,12-Decaketide intermediate 4 + NADPH + H+ <-> 7,9,12-Decaketide intermediate 5 + NADP  (cytosol)
   Genes: apib:G8C43_05870

2. R09263, EC 1.1.1.-
   7,9,12-Decaketide intermediate 1 + NADPH + H+ <-> 7,9,12-Decaketide intermediate 2 + NADP  (cytosol)
   Genes: apib:G8C43_05870

3. R09262, EC 1.1.1.-
   7,9,12-Octaketide intermediate 1 + NADPH + H+ <-> 7,9,12-Octaketide intermediate 2 + NADP  (cytosol)
   Genes: apib:G8C43_05870

Subsystem: Biosynthesis of type II polyketide backbone